Taurine and hypotaurine metabolism - Thermotoga sp. RQ7
KEGG pathway thr00430
Organism: Thermotoga sp. RQ7 (Prokaryotes > Bacteria > Thermotogota > Thermotoga)
The steps and any description are KEGG's general ones. This genome's genes are matched to them by orthology.
Class: Metabolism > Metabolism of other amino acids

Phosphate acetyltransferase-acetate kinase pathway, acetyl-CoA => acetate (module M00579, complete in this genome):
1. Acetyl-CoA <=> Acetyl phosphate. Acetyl-CoA + Orthophosphate <=> CoA + Acetyl phosphate (R00230, EC 2.3.1.8). Catalysed by phosphate acetyltransferase: TRQ7_08660; putative phosphotransacetylase: TRQ7_03025.
2. Acetyl phosphate <=> Acetate. ATP + Acetate <=> ADP + Acetyl phosphate (R00315, EC 2.7.2.1). Catalysed by acetate kinase: TRQ7_03525.

Modules complete in this genome:
- Phosphate acetyltransferase-acetate kinase pathway, acetyl-CoA => acetate (M00579)
